Metabolic pathways - Clavibacter michiganensis subsp. insidiosus (part 1 of 6)
KEGG pathway cmh01100
Organism: Clavibacter michiganensis subsp. insidiosus (Prokaryotes > Bacteria > Actinomycetota > Clavibacter)
Projected from a reference pathway through KEGG orthologs, so not all of it need apply to this organism.
Class: Pathway map

Pentose phosphate pathway (Pentose phosphate cycle) (module M00004, complete in this genome):
1) beta-D-Glucose 6-phosphate <=> D-Glucono-1,5-lactone 6-phosphate. beta-D-Glucose 6-phosphate + NADP+ <=> D-Glucono-1,5-lactone 6-phosphate + NADPH + H+ (R02736, EC 1.1.1.363, 1.1.1.49). Catalysed by glucose-6-phosphate 1-dehydrogenase: VO01_04230, VO01_07920. Alternatively: beta-D-Glucose 6-phosphate + NAD+ <=> D-Glucono-1,5-lactone 6-phosphate + NADH + H+ (R10907, EC 1.1.1.363). Catalysed by glucose-6-phosphate 1-dehydrogenase: VO01_04230, VO01_07920.
2) D-Glucono-1,5-lactone 6-phosphate <=> 6-Phospho-D-gluconate. D-Glucono-1,5-lactone 6-phosphate + H2O <=> 6-Phospho-D-gluconate (R02035, EC 3.1.1.31). Catalysed by 6-phosphogluconolactonase: VO01_07930; 6-phosphogluconolactonase: VO01_07095.
3) 6-Phospho-D-gluconate <=> D-Ribulose 5-phosphate. 6-Phospho-D-gluconate + NADP+ <=> D-Ribulose 5-phosphate + CO2 + NADPH + H+ (R01528, EC 1.1.1.44). Catalysed by 6-phosphogluconate dehydrogenase: VO01_00015. Alternatively: 6-Phospho-D-gluconate + NAD+ <=> D-Ribulose 5-phosphate + CO2 + NADH + H+ (R10221, EC 1.1.1.343). Catalysed by 6-phosphogluconate dehydrogenase: VO01_00015.
4) D-Ribulose 5-phosphate <=> D-Xylulose 5-phosphate (R01529, EC 5.1.3.1). Catalysed by ribulose-phosphate 3-epimerase: VO01_08105.
5) From the product of step 3: D-Ribulose 5-phosphate <=> D-Ribose 5-phosphate. D-Ribose 5-phosphate <=> D-Ribulose 5-phosphate (R01056, EC 5.3.1.6). Catalysed by ribose 5-phosphate isomerase B: VO01_06410, VO01_12440.
6) D-Ribose 5-phosphate + D-Xylulose 5-phosphate <=> Sedoheptulose 7-phosphate + D-Glyceraldehyde 3-phosphate. Sedoheptulose 7-phosphate + D-Glyceraldehyde 3-phosphate <=> D-Ribose 5-phosphate + D-Xylulose 5-phosphate (R01641, EC 2.2.1.1). Catalysed by transketolase: VO01_07905.
7) Sedoheptulose 7-phosphate + D-Glyceraldehyde 3-phosphate <=> D-Erythrose 4-phosphate + D-Fructose 6-phosphate (R08575, EC 2.2.1.2). Catalysed by transaldolase: VO01_07910, VO01_15965.
8) D-Erythrose 4-phosphate + D-Xylulose 5-phosphate <=> D-Fructose 6-phosphate + D-Glyceraldehyde 3-phosphate. D-Fructose 6-phosphate + D-Glyceraldehyde 3-phosphate <=> D-Erythrose 4-phosphate + D-Xylulose 5-phosphate (R01067, EC 2.2.1.1). Catalysed by transketolase: VO01_07905.
9) D-Fructose 6-phosphate <=> alpha-D-Glucose 6-phosphate. alpha-D-Glucose 6-phosphate <=> D-Fructose 6-phosphate (R13199, EC 5.3.1.9). Catalysed by glucose-6-phosphate isomerase: VO01_07915.
10) alpha-D-Glucose 6-phosphate <=> beta-D-Glucose 6-phosphate (R02739, EC 5.3.1.9). Catalysed by glucose-6-phosphate isomerase: VO01_07915.

Citrate cycle (TCA cycle, Krebs cycle) (module M00009, complete in this genome):
1) Acetyl-CoA + Oxaloacetate <=> Citrate. Citrate + CoA <=> Acetyl-CoA + H2O + Oxaloacetate (R00351, EC 2.3.3.1, 2.3.3.5). Catalysed by citrate synthase: VO01_10105; 2-methylcitrate synthase: VO01_11005.
2) Citrate <=> Isocitrate. Citrate <=> cis-Aconitate + H2O (R01325, EC 4.2.1.3). Catalysed by aconitate hydratase A / 2-methylisocitrate dehydratase: acnA (VO01_07440). Then: Isocitrate <=> cis-Aconitate + H2O (R01900, EC 4.2.1.3). Catalysed by aconitate hydratase A / 2-methylisocitrate dehydratase: acnA. Alternatively: Citrate <=> Isocitrate (R01324, EC 4.2.1.3). Catalysed by aconitate hydratase A / 2-methylisocitrate dehydratase: acnA.
3) Isocitrate <=> 2-Oxoglutarate. Isocitrate + NADP+ <=> Oxalosuccinate + NADPH + H+ (R01899, EC 1.1.1.42). Catalysed by isocitrate dehydrogenase: VO01_13035. Then: Oxalosuccinate <=> 2-Oxoglutarate + CO2 (R00268, EC 1.1.1.42). Catalysed by isocitrate dehydrogenase: VO01_13035. Alternatively: Isocitrate + NADP+ <=> 2-Oxoglutarate + CO2 + NADPH + H+ (R00267, EC 1.1.1.42). Catalysed by isocitrate dehydrogenase: VO01_13035.
4) 2-Oxoglutarate + Enzyme N6-(lipoyl)lysine => [Dihydrolipoyllysine-residue succinyltransferase] S-succinyldihydrolipoyllysine. 2-Oxoglutarate + Thiamin diphosphate <=> 3-Carboxy-1-hydroxypropyl-ThPP + CO2 (R00621, EC 1.2.4.2). Catalysed by multifunctional 2-oxoglutarate metabolism enzyme: kgd (VO01_05565). Then: 3-Carboxy-1-hydroxypropyl-ThPP + Enzyme N6-(lipoyl)lysine <=> [Dihydrolipoyllysine-residue succinyltransferase] S-succinyldihydrolipoyllysine + Thiamin diphosphate (R03316, EC 1.2.4.2). Catalysed by multifunctional 2-oxoglutarate metabolism enzyme: kgd. Alternatively: 2-Oxoglutarate + Enzyme N6-(lipoyl)lysine <=> [Dihydrolipoyllysine-residue succinyltransferase] S-succinyldihydrolipoyllysine + CO2 (R01700, EC 1.2.4.2). Catalysed by multifunctional 2-oxoglutarate metabolism enzyme: kgd.
5) [Dihydrolipoyllysine-residue succinyltransferase] S-succinyldihydrolipoyllysine => Succinyl-CoA + Enzyme N6-(dihydrolipoyl)lysine. Succinyl-CoA + Enzyme N6-(dihydrolipoyl)lysine <=> CoA + [Dihydrolipoyllysine-residue succinyltransferase] S-succinyldihydrolipoyllysine (R02570, EC 2.3.1.61). Catalysed by multifunctional 2-oxoglutarate metabolism enzyme: kgd.
6) Enzyme N6-(dihydrolipoyl)lysine <=> Enzyme N6-(lipoyl)lysine. Enzyme N6-(dihydrolipoyl)lysine + NAD+ <=> Enzyme N6-(lipoyl)lysine + NADH + H+ (R07618, EC 1.8.1.4). Catalysed by dihydrolipoyl dehydrogenase: VO01_07355.
7) Succinyl-CoA <=> Succinate. ATP + Succinate + CoA <=> ADP + Orthophosphate + Succinyl-CoA (R00405, EC 6.2.1.5). Catalysed by succinyl-CoA synthetase alpha subunit: VO01_13105; succinyl-CoA synthetase beta subunit: VO01_13110.
8) Succinate <=> Fumarate. Quinone + Succinate <=> Hydroquinone + Fumarate (R02164, EC 1.3.5.1). Catalysed by succinate dehydrogenase flavoprotein subunit: VO01_03705; succinate dehydrogenase iron-sulfur subunit: VO01_03700; succinate dehydrogenase cytochrome b subunit: VO01_03715; succinate dehydrogenase membrane anchor subunit: VO01_03710.
9) Fumarate <=> (S)-Malate. (S)-Malate <=> Fumarate + H2O (R01082, EC 4.2.1.2). Catalysed by fumarate hydratase, class II: aspA (VO01_10365).
10) (S)-Malate <=> Oxaloacetate. (S)-Malate + Quinone <=> Oxaloacetate + Hydroquinone (R00361, EC 1.1.5.4). Catalysed by malate dehydrogenase (quinone): VO01_11760.

Valine/isoleucine biosynthesis, pyruvate => valine / 2-oxobutanoate => isoleucine (module M00019, complete in this genome):
1) Pyruvate <=> (S)-2-Acetolactate. (S)-2-Acetolactate + CO2 <=> 2 Pyruvate (R00226, EC 2.2.1.6). Catalysed by acetolactate synthase I/II/III large subunit: VO01_04335; acetolactate synthase I/III small subunit: VO01_04340.
2) (S)-2-Acetolactate <=> 3-Hydroxy-3-methyl-2-oxobutanoic acid (R05071, EC 1.1.1.86). Catalysed by ketol-acid reductoisomerase: VO01_04345.
3) 3-Hydroxy-3-methyl-2-oxobutanoic acid => (R)-2,3-Dihydroxy-3-methylbutanoate. (R)-2,3-Dihydroxy-3-methylbutanoate + NADP+ <=> 3-Hydroxy-3-methyl-2-oxobutanoic acid + NADPH + H+ (R04440, EC 1.1.1.86). Catalysed by ketol-acid reductoisomerase: VO01_04345.
- Alternative to steps 2-3: (S)-2-Acetolactate => (R)-2,3-Dihydroxy-3-methylbutanoate. (R)-2,3-Dihydroxy-3-methylbutanoate + NADP+ <=> (S)-2-Acetolactate + NADPH + H+ (R04439, EC 1.1.1.86). Catalysed by ketol-acid reductoisomerase: VO01_04345.
4) (R)-2,3-Dihydroxy-3-methylbutanoate <=> 3-Methyl-2-oxobutanoic acid. (R)-2,3-Dihydroxy-3-methylbutanoate <=> 3-Methyl-2-oxobutanoic acid + H2O (R04441, EC 4.2.1.9). Catalysed by dihydroxy-acid dehydratase: VO01_04330.
5) 3-Methyl-2-oxobutanoic acid <=> L-Valine. L-Valine + 2-Oxoglutarate <=> 3-Methyl-2-oxobutanoic acid + L-Glutamate (R01214, EC 2.6.1.42). Catalysed by branched-chain amino acid aminotransferase: VO01_04390.
6) New starting compound: 2-Oxobutanoate <=> (S)-2-Aceto-2-hydroxybutanoate. Pyruvate + 2-Oxobutanoate <=> (S)-2-Aceto-2-hydroxybutanoate + CO2 (R08648, EC 2.2.1.6). Catalysed by acetolactate synthase I/II/III large subunit: VO01_04335; acetolactate synthase I/III small subunit: VO01_04340.
7) (S)-2-Aceto-2-hydroxybutanoate <=> (R)-3-Hydroxy-3-methyl-2-oxopentanoate (R05069, EC 1.1.1.86). Catalysed by ketol-acid reductoisomerase: VO01_04345.
8) (R)-3-Hydroxy-3-methyl-2-oxopentanoate => (R)-2,3-Dihydroxy-3-methylpentanoate. (R)-2,3-Dihydroxy-3-methylpentanoate + NADP+ <=> (R)-3-Hydroxy-3-methyl-2-oxopentanoate + NADPH + H+ (R05068, EC 1.1.1.86). Catalysed by ketol-acid reductoisomerase: VO01_04345.
9) (R)-2,3-Dihydroxy-3-methylpentanoate <=> (S)-3-Methyl-2-oxopentanoic acid. (R)-2,3-Dihydroxy-3-methylpentanoate <=> (S)-3-Methyl-2-oxopentanoic acid + H2O (R05070, EC 4.2.1.9). Catalysed by dihydroxy-acid dehydratase: VO01_04330.
10) (S)-3-Methyl-2-oxopentanoic acid <=> L-Isoleucine. L-Isoleucine + 2-Oxoglutarate <=> (S)-3-Methyl-2-oxopentanoic acid + L-Glutamate (R02199, EC 2.6.1.42). Catalysed by branched-chain amino acid aminotransferase: VO01_04390.

De novo purine biosynthesis, PRPP + glutamine => IMP (module M00048, complete in this genome):
1) 5-Phospho-alpha-D-ribose 1-diphosphate + L-Glutamine <=> 5-Phosphoribosylamine. 5-Phosphoribosylamine + Diphosphate + L-Glutamate <=> L-Glutamine + 5-Phospho-alpha-D-ribose 1-diphosphate + H2O (R01072, EC 2.4.2.14). Catalysed by amidophosphoribosyltransferase: VO01_03550.
2) 5-Phosphoribosylamine <=> 5'-Phosphoribosylglycinamide. ATP + 5-Phosphoribosylamine + Glycine <=> ADP + Orthophosphate + 5'-Phosphoribosylglycinamide (R04144, EC 6.3.4.13). Catalysed by phosphoribosylamine---glycine ligase: VO01_03535.
3) 5'-Phosphoribosylglycinamide <=> 5'-Phosphoribosyl-N-formylglycinamide. 10-Formyltetrahydrofolate + 5'-Phosphoribosylglycinamide <=> Tetrahydrofolate + 5'-Phosphoribosyl-N-formylglycinamide (R04325, EC 2.1.2.2). Catalysed by phosphoribosylglycinamide formyltransferase 1: VO01_13095.
4) 5'-Phosphoribosyl-N-formylglycinamide <=> 2-(Formamido)-N1-(5'-phosphoribosyl)acetamidine. ATP + 5'-Phosphoribosyl-N-formylglycinamide + L-Glutamine + H2O <=> ADP + Orthophosphate + 2-(Formamido)-N1-(5'-phosphoribosyl)acetamidine + L-Glutamate (R04463, EC 6.3.5.3). Catalysed by phosphoribosylformylglycinamidine synthase subunit PurS: VO01_03350; phosphoribosylformylglycinamidine synthase subunit PurQ / glutaminase: VO01_03345; phosphoribosylformylglycinamidine synthase subunit PurL: VO01_03340.
5) 2-(Formamido)-N1-(5'-phosphoribosyl)acetamidine <=> Aminoimidazole ribotide. ATP + 2-(Formamido)-N1-(5'-phosphoribosyl)acetamidine <=> ADP + Orthophosphate + Aminoimidazole ribotide (R04208, EC 6.3.3.1). Catalysed by phosphoribosylformylglycinamidine cyclo-ligase: VO01_03555.
6) Aminoimidazole ribotide <=> 5-Carboxyamino-1-(5-phospho-D-ribosyl)imidazole. ATP + Aminoimidazole ribotide + HCO3- <=> ADP + Orthophosphate + 5-Carboxyamino-1-(5-phospho-D-ribosyl)imidazole (R07404, EC 6.3.4.18). Catalysed by 5-(carboxyamino)imidazole ribonucleotide synthase: VO01_03880.
7) 5-Carboxyamino-1-(5-phospho-D-ribosyl)imidazole <=> 1-(5-Phospho-D-ribosyl)-5-amino-4-imidazolecarboxylate (R07405, EC 5.4.99.18). Catalysed by 5-(carboxyamino)imidazole ribonucleotide mutase: VO01_03885.
8) 1-(5-Phospho-D-ribosyl)-5-amino-4-imidazolecarboxylate <=> 1-(5'-Phosphoribosyl)-5-amino-4-(N-succinocarboxamide)-imidazole. ATP + 1-(5-Phospho-D-ribosyl)-5-amino-4-imidazolecarboxylate + L-Aspartate <=> ADP + Orthophosphate + 1-(5'-Phosphoribosyl)-5-amino-4-(N-succinocarboxamide)-imidazole (R04591, EC 6.3.2.6). Catalysed by phosphoribosylaminoimidazole-succinocarboxamide synthase: VO01_03530.
9) 1-(5'-Phosphoribosyl)-5-amino-4-(N-succinocarboxamide)-imidazole <=> 1-(5'-Phosphoribosyl)-5-amino-4-imidazolecarboxamide. 1-(5'-Phosphoribosyl)-5-amino-4-(N-succinocarboxamide)-imidazole <=> Fumarate + 1-(5'-Phosphoribosyl)-5-amino-4-imidazolecarboxamide (R04559, EC 4.3.2.2). Catalysed by adenylosuccinate lyase: VO01_15200.
10) 1-(5'-Phosphoribosyl)-5-amino-4-imidazolecarboxamide <=> 1-(5'-Phosphoribosyl)-5-formamido-4-imidazolecarboxamide. 10-Formyltetrahydrofolate + 1-(5'-Phosphoribosyl)-5-amino-4-imidazolecarboxamide <=> Tetrahydrofolate + 1-(5'-Phosphoribosyl)-5-formamido-4-imidazolecarboxamide (R04560, EC 2.1.2.3). Catalysed by phosphoribosylaminoimidazolecarboxamide formyltransferase / IMP cyclohydrolase: VO01_09730, purH (VO01_13090).
11) 1-(5'-Phosphoribosyl)-5-formamido-4-imidazolecarboxamide <=> IMP. IMP + H2O <=> 1-(5'-Phosphoribosyl)-5-formamido-4-imidazolecarboxamide (R01127, EC 3.5.4.10). Catalysed by phosphoribosylaminoimidazolecarboxamide formyltransferase / IMP cyclohydrolase: VO01_09730, purH.

Glycolysis (Embden-Meyerhof pathway), glucose => pyruvate (module M00001, complete in this genome):
1) alpha-D-Glucose <=> alpha-D-Glucose 6-phosphate. ATP + alpha-D-Glucose <=> ADP + alpha-D-Glucose 6-phosphate (R01786, EC 2.7.1.2). Catalysed by glucokinase: VO01_09940; glucokinase: VO01_08660. Alternatively: Polyphosphate + alpha-D-Glucose <=> Polyphosphate + alpha-D-Glucose 6-phosphate (R02189, EC 2.7.1.63). Catalysed by polyphosphate glucokinase: VO01_07300, VO01_15220.
2) alpha-D-Glucose 6-phosphate <=> D-Fructose 6-phosphate. Reaction R13199 (VO01_07915), as in step 9 of module M00004.
3) D-Fructose 6-phosphate <=> D-Fructose 1,6-bisphosphate. ATP + D-Fructose 6-phosphate <=> ADP + D-Fructose 1,6-bisphosphate (R00756, EC 2.7.1.11). Catalysed by ATP-dependent phosphofructokinase / diphosphate-dependent phosphofructokinase: VO01_02775.
4) D-Fructose 1,6-bisphosphate <=> Glycerone phosphate + D-Glyceraldehyde 3-phosphate (R01068, EC 4.1.2.13). Catalysed by fructose-bisphosphate aldolase, class II: VO01_10330.
5) Glycerone phosphate <=> D-Glyceraldehyde 3-phosphate. D-Glyceraldehyde 3-phosphate <=> Glycerone phosphate (R01015, EC 5.3.1.1). Catalysed by triosephosphate isomerase (TIM): VO01_07945, VO01_12445.
6) D-Glyceraldehyde 3-phosphate <=> 3-Phospho-D-glyceroyl phosphate. D-Glyceraldehyde 3-phosphate + Orthophosphate + NAD+ <=> 3-Phospho-D-glyceroyl phosphate + NADH + H+ (R01061, EC 1.2.1.12). Catalysed by glyceraldehyde 3-phosphate dehydrogenase (phosphorylating): VO01_07955.
7) 3-Phospho-D-glyceroyl phosphate <=> 3-Phospho-D-glycerate. ATP + 3-Phospho-D-glycerate <=> ADP + 3-Phospho-D-glyceroyl phosphate (R01512, EC 2.7.2.3). Catalysed by phosphoglycerate kinase: pgk (VO01_07950).
8) 3-Phospho-D-glycerate <=> 2-Phospho-D-glycerate. 2-Phospho-D-glycerate <=> 3-Phospho-D-glycerate (R01518, EC 5.4.2.11). Catalysed by 2,3-bisphosphoglycerate-dependent phosphoglycerate mutase: VO01_12800; 2,3-bisphosphoglycerate-dependent phosphoglycerate mutase: VO01_07790, VO01_14040.
9) 2-Phospho-D-glycerate <=> Phosphoenolpyruvate. 2-Phospho-D-glycerate <=> Phosphoenolpyruvate + H2O (R00658, EC 4.2.1.11). Catalysed by enolase 1/2/3: eno (VO01_10530).
10) Phosphoenolpyruvate <=> Pyruvate. ATP + Pyruvate <=> ADP + Phosphoenolpyruvate (R00200, EC 2.7.1.40). Catalysed by pyruvate kinase: VO01_08030.

Histidine biosynthesis, PRPP => histidine (module M00026, complete in this genome):
1) 5-Phospho-alpha-D-ribose 1-diphosphate <=> 1-(5-Phospho-D-ribosyl)-ATP. 1-(5-Phospho-D-ribosyl)-ATP + Diphosphate <=> ATP + 5-Phospho-alpha-D-ribose 1-diphosphate (R01071, EC 2.4.2.17). Catalysed by ATP phosphoribosyltransferase: VO01_08090.
2) 1-(5-Phospho-D-ribosyl)-ATP <=> Phosphoribosyl-AMP. 1-(5-Phospho-D-ribosyl)-ATP + H2O <=> Phosphoribosyl-AMP + Diphosphate (R04035, EC 3.6.1.31). Catalysed by phosphoribosyl-ATP pyrophosphohydrolase: hisE (VO01_08095).
3) Phosphoribosyl-AMP <=> 5-(5-Phospho-D-ribosylaminoformimino)-1-(5-phosphoribosyl)-imidazole-4-carboxamide. Phosphoribosyl-AMP + H2O <=> 5-(5-Phospho-D-ribosylaminoformimino)-1-(5-phosphoribosyl)-imidazole-4-carboxamide (R04037, EC 3.5.4.19). Catalysed by phosphoribosyl-AMP cyclohydrolase: VO01_08080.
4) 5-(5-Phospho-D-ribosylaminoformimino)-1-(5-phosphoribosyl)-imidazole-4-carboxamide <=> N-(5'-Phospho-D-1'-ribulosylformimino)-5-amino-1-(5''-phospho-D-ribosyl)-4-imidazolecarboxamide (R04640, EC 5.3.1.16). Catalysed by phosphoribosyl isomerase A: VO01_09310.
5) N-(5'-Phospho-D-1'-ribulosylformimino)-5-amino-1-(5''-phospho-D-ribosyl)-4-imidazolecarboxamide <=> D-erythro-1-(Imidazol-4-yl)glycerol 3-phosphate. N-(5'-Phospho-D-1'-ribulosylformimino)-5-amino-1-(5''-phospho-D-ribosyl)-4-imidazolecarboxamide + L-Glutamine <=> D-erythro-1-(Imidazol-4-yl)glycerol 3-phosphate + 1-(5'-Phosphoribosyl)-5-amino-4-imidazolecarboxamide + L-Glutamate (R04558, EC 4.3.2.10). Catalysed by imidazole glycerol-phosphate synthase subunit HisF: VO01_08085; imidazole glycerol-phosphate synthase subunit HisH: VO01_09315.
6) D-erythro-1-(Imidazol-4-yl)glycerol 3-phosphate <=> 3-(Imidazol-4-yl)-2-oxopropyl phosphate. D-erythro-1-(Imidazol-4-yl)glycerol 3-phosphate <=> 3-(Imidazol-4-yl)-2-oxopropyl phosphate + H2O (R03457, EC 4.2.1.19). Catalysed by imidazoleglycerol-phosphate dehydratase: VO01_09320.
7) 3-(Imidazol-4-yl)-2-oxopropyl phosphate <=> L-Histidinol phosphate. L-Histidinol phosphate + 2-Oxoglutarate <=> 3-(Imidazol-4-yl)-2-oxopropyl phosphate + L-Glutamate (R03243, EC 2.6.1.9). Catalysed by histidinol-phosphate aminotransferase: VO01_06680, VO01_15175.
8) L-Histidinol phosphate <=> L-Histidinol. L-Histidinol phosphate + H2O <=> L-Histidinol + Orthophosphate (R03013, EC 3.1.3.15). Catalysed by histidinol-phosphatase: VO01_05535.
9) L-Histidinol <=> L-Histidinal. L-Histidinol + NAD+ <=> L-Histidinal + NADH + H+ (R03012, EC 1.1.1.23). Catalysed by histidinol dehydrogenase: VO01_08520.
10) L-Histidinal <=> L-Histidine. L-Histidinal + H2O + NAD+ <=> L-Histidine + NADH + H+ (R01163, EC 1.1.1.23). Catalysed by histidinol dehydrogenase: VO01_08520.

Lysine biosynthesis, succinyl-DAP pathway, aspartate => lysine (module M00016, complete in this genome):
1) L-Aspartate <=> 4-Phospho-L-aspartate. ATP + L-Aspartate <=> ADP + 4-Phospho-L-aspartate (R00480, EC 2.7.2.4). Catalysed by aspartate kinase: VO01_11770.
2) 4-Phospho-L-aspartate <=> L-Aspartate 4-semialdehyde. L-Aspartate 4-semialdehyde + Orthophosphate + NADP+ <=> 4-Phospho-L-aspartate + NADPH + H+ (R02291, EC 1.2.1.11). Catalysed by aspartate-semialdehyde dehydrogenase: VO01_11765.
3) L-Aspartate 4-semialdehyde <=> (2S,4S)-4-Hydroxy-2,3,4,5-tetrahydrodipicolinate. L-Aspartate 4-semialdehyde + Pyruvate <=> (2S,4S)-4-Hydroxy-2,3,4,5-tetrahydrodipicolinate + H2O (R10147, EC 4.3.3.7). Catalysed by 4-hydroxy-tetrahydrodipicolinate synthase: VO01_09415.
4) (2S,4S)-4-Hydroxy-2,3,4,5-tetrahydrodipicolinate <=> 2,3,4,5-Tetrahydrodipicolinate. 2,3,4,5-Tetrahydrodipicolinate + NAD+ + H2O <=> (2S,4S)-4-Hydroxy-2,3,4,5-tetrahydrodipicolinate + NADH + H+ (R04198, EC 1.17.1.8). Catalysed by 4-hydroxy-tetrahydrodipicolinate reductase: VO01_09435. Alternatively: 2,3,4,5-Tetrahydrodipicolinate + NADP+ + H2O <=> (2S,4S)-4-Hydroxy-2,3,4,5-tetrahydrodipicolinate + NADPH + H+ (R04199, EC 1.17.1.8). Catalysed by 4-hydroxy-tetrahydrodipicolinate reductase: VO01_09435.
5) 2,3,4,5-Tetrahydrodipicolinate <=> N-Succinyl-2-L-amino-6-oxoheptanedioate. Succinyl-CoA + 2,3,4,5-Tetrahydrodipicolinate + H2O <=> CoA + N-Succinyl-2-L-amino-6-oxoheptanedioate (R04365, EC 2.3.1.117). Catalysed by 2,3,4,5-tetrahydropyridine-2,6-dicarboxylate N-succinyltransferase: VO01_04800.
6) N-Succinyl-2-L-amino-6-oxoheptanedioate <=> N-Succinyl-LL-2,6-diaminoheptanedioate. N-Succinyl-LL-2,6-diaminoheptanedioate + 2-Oxoglutarate <=> N-Succinyl-2-L-amino-6-oxoheptanedioate + L-Glutamate (R04475, EC 2.6.1.17). Catalysed by acetylornithine/N-succinyldiaminopimelate aminotransferase: VO01_09230; N-succinyldiaminopimelate aminotransferase: VO01_05320.
7) N-Succinyl-LL-2,6-diaminoheptanedioate <=> LL-2,6-Diaminoheptanedioate. N-Succinyl-LL-2,6-diaminoheptanedioate + H2O <=> Succinate + LL-2,6-Diaminoheptanedioate (R02734, EC 3.5.1.18). Catalysed by succinyl-diaminopimelate desuccinylase: VO01_04805, VO01_06205.
8) LL-2,6-Diaminoheptanedioate <=> meso-2,6-Diaminoheptanedioate (R02735, EC 5.1.1.7). Catalysed by diaminopimelate epimerase: VO01_09345.
9) meso-2,6-Diaminoheptanedioate <=> L-Lysine. meso-2,6-Diaminoheptanedioate <=> L-Lysine + CO2 (R00451, EC 4.1.1.20). Catalysed by diaminopimelate decarboxylase: VO01_04675.

Gluconeogenesis, oxaloacetate => fructose-6P (module M00003, complete in this genome):
1) Oxaloacetate <=> Phosphoenolpyruvate. GTP + Oxaloacetate <=> GDP + Phosphoenolpyruvate + CO2 (R00431, EC 4.1.1.32). Catalysed by phosphoenolpyruvate carboxykinase (GTP): VO01_06490. Alternatively: ITP + Oxaloacetate <=> IDP + Phosphoenolpyruvate + CO2 (R00726, EC 4.1.1.32). Catalysed by phosphoenolpyruvate carboxykinase (GTP): VO01_06490.
2) Phosphoenolpyruvate <=> 2-Phospho-D-glycerate. Reaction R00658 (eno), as in step 9 of module M00001.
3) 2-Phospho-D-glycerate <=> 3-Phospho-D-glycerate. Reaction R01518 (VO01_12800, VO01_07790, VO01_14040), as in step 8 of module M00001.
4) 3-Phospho-D-glycerate <=> 3-Phospho-D-glyceroyl phosphate. Reaction R01512 (pgk), as in step 7 of module M00001.
5) 3-Phospho-D-glyceroyl phosphate <=> D-Glyceraldehyde 3-phosphate. Reaction R01061 (VO01_07955), as in step 6 of module M00001.
6) D-Glyceraldehyde 3-phosphate <=> Glycerone phosphate. Reaction R01015 (VO01_07945, VO01_12445), as in step 5 of module M00001.
7) Glycerone phosphate + D-Glyceraldehyde 3-phosphate <=> D-Fructose 1,6-bisphosphate. Reaction R01068 (VO01_10330), as in step 4 of module M00001.
8) D-Fructose 1,6-bisphosphate <=> D-Fructose 6-phosphate. D-Fructose 1,6-bisphosphate + H2O <=> D-Fructose 6-phosphate + Orthophosphate (R00762, EC 3.1.3.11). Catalysed by fructose-1,6-bisphosphatase II: glpX (VO01_14100).

Methionine biosynthesis, aspartate => homoserine => methionine (module M00017, complete in this genome):
1) L-Aspartate <=> 4-Phospho-L-aspartate. Reaction R00480 (VO01_11770), as in step 1 of module M00016.
2) 4-Phospho-L-aspartate <=> L-Aspartate 4-semialdehyde. Reaction R02291 (VO01_11765), as in step 2 of module M00016.
3) L-Aspartate 4-semialdehyde <=> L-Homoserine. L-Homoserine + NAD+ <=> L-Aspartate 4-semialdehyde + NADH + H+ (R01773, EC 1.1.1.3). Catalysed by homoserine dehydrogenase: VO01_04680. Alternatively: L-Homoserine + NADP+ <=> L-Aspartate 4-semialdehyde + NADPH + H+ (R01775, EC 1.1.1.3). Catalysed by homoserine dehydrogenase: VO01_04680.
4) L-Homoserine <=> O-Succinyl-L-homoserine. Succinyl-CoA + L-Homoserine <=> CoA + O-Succinyl-L-homoserine (R01777, EC 2.3.1.46). Catalysed by homoserine O-acetyltransferase/O-succinyltransferase: VO01_05630.
5) O-Succinyl-L-homoserine <=> L-Cystathionine. O-Succinyl-L-homoserine + L-Cysteine <=> L-Cystathionine + Succinate (R03260, EC 2.5.1.48). Catalysed by cystathionine gamma-synthase: VO01_11955.
6) From the product of step 3: L-Homoserine <=> O-Phospho-L-homoserine. ATP + L-Homoserine <=> ADP + O-Phospho-L-homoserine (R01771, EC 2.7.1.39). Catalysed by homoserine kinase: VO01_04690.
7) O-Phospho-L-homoserine <=> L-Cystathionine. Reaction R13363. No gene is listed for this step.
8) L-Cystathionine <=> L-Homocysteine. L-Cystathionine + H2O <=> L-Homocysteine + Ammonia + Pyruvate (R01286, EC 4.4.1.13). Catalysed by cysteine-S-conjugate beta-lyase: VO01_00725.
9) L-Homocysteine <=> L-Methionine. 5-Methyltetrahydropteroyltri-L-glutamate + L-Homocysteine <=> Tetrahydropteroyltri-L-glutamate + L-Methionine (R04405, EC 2.1.1.14). Catalysed by 5-methyltetrahydropteroyltriglutamate--homocysteine methyltransferase: VO01_00730, VO01_09515.

Deoxyribonucleotide biosynthesis, ADP/GDP/CDP/UDP => dATP/dGTP/dCTP/dUTP (module M00053, complete in this genome):
1) ADP <=> dADP. dADP + Thioredoxin disulfide + H2O <=> Thioredoxin + ADP (R02017, EC 1.17.4.1). Catalysed by ribonucleoside-diphosphate reductase alpha chain: VO01_11300; ribonucleoside-diphosphate reductase beta chain: VO01_11295.
2) dADP <=> dATP. ATP + dADP <=> ADP + dATP (R01137, EC 2.7.4.6). Catalysed by nucleoside-diphosphate kinase: VO01_06550.
3) New starting compound: GDP <=> dGDP. dGDP + Thioredoxin disulfide + H2O <=> GDP + Thioredoxin (R02019, EC 1.17.4.1). Catalysed by ribonucleoside-diphosphate reductase alpha chain: VO01_11300; ribonucleoside-diphosphate reductase beta chain: VO01_11295.
4) dGDP <=> dGTP. ATP + dGDP <=> ADP + dGTP (R01857, EC 2.7.4.6). Catalysed by nucleoside-diphosphate kinase: VO01_06550.
5) New starting compound: CDP <=> dCDP. dCDP + Thioredoxin disulfide + H2O <=> Thioredoxin + CDP (R02024, EC 1.17.4.1). Catalysed by ribonucleoside-diphosphate reductase alpha chain: VO01_11300; ribonucleoside-diphosphate reductase beta chain: VO01_11295.
6) dCDP <=> dCTP. ATP + dCDP <=> ADP + dCTP (R02326, EC 2.7.4.6). Catalysed by nucleoside-diphosphate kinase: VO01_06550.
7) New starting compound: UDP <=> dUDP. dUDP + Thioredoxin disulfide + H2O <=> Thioredoxin + UDP (R02018, EC 1.17.4.1). Catalysed by ribonucleoside-diphosphate reductase alpha chain: VO01_11300; ribonucleoside-diphosphate reductase beta chain: VO01_11295.
8) dUDP <=> dUTP. ATP + dUDP <=> ADP + dUTP (R02331, EC 2.7.4.6). Catalysed by nucleoside-diphosphate kinase: VO01_06550.

UDP-MurNAc biosynthesis, Fru-6P => UDP-MurNAc (module M00995, complete in this genome):
1) D-Fructose 6-phosphate <=> D-Glucosamine 6-phosphate. L-Glutamine + D-Fructose 6-phosphate <=> L-Glutamate + D-Glucosamine 6-phosphate (R00768, EC 2.6.1.16). Catalysed by glutamine---fructose-6-phosphate transaminase (isomerizing): VO01_13250.
2) D-Glucosamine 6-phosphate <=> alpha-D-Glucosamine 1-phosphate. alpha-D-Glucosamine 1-phosphate <=> D-Glucosamine 6-phosphate (R02060, EC 5.4.2.10). Catalysed by phosphoglucosamine mutase: VO01_13265.
3) alpha-D-Glucosamine 1-phosphate <=> N-Acetyl-alpha-D-glucosamine 1-phosphate. Acetyl-CoA + alpha-D-Glucosamine 1-phosphate <=> CoA + N-Acetyl-alpha-D-glucosamine 1-phosphate (R05332, EC 2.3.1.157). Catalysed by bifunctional UDP-N-acetylglucosamine pyrophosphorylase / glucosamine-1-phosphate N-acetyltransferase: glmU (VO01_10590).
4) N-Acetyl-alpha-D-glucosamine 1-phosphate <=> UDP-N-acetyl-alpha-D-glucosamine. UTP + N-Acetyl-alpha-D-glucosamine 1-phosphate <=> Diphosphate + UDP-N-acetyl-alpha-D-glucosamine (R00416, EC 2.7.7.23). Catalysed by bifunctional UDP-N-acetylglucosamine pyrophosphorylase / glucosamine-1-phosphate N-acetyltransferase: glmU.
5) UDP-N-acetyl-alpha-D-glucosamine <=> UDP-N-acetyl-3-(1-carboxyvinyl)-D-glucosamine. Phosphoenolpyruvate + UDP-N-acetyl-alpha-D-glucosamine <=> UDP-N-acetyl-3-(1-carboxyvinyl)-D-glucosamine + Orthophosphate (R00660, EC 2.5.1.7). Catalysed by UDP-N-acetylglucosamine 1-carboxyvinyltransferase: VO01_05670.
6) UDP-N-acetyl-3-(1-carboxyvinyl)-D-glucosamine <=> UDP-N-acetylmuramate. UDP-N-acetylmuramate + NAD+ <=> UDP-N-acetyl-3-(1-carboxyvinyl)-D-glucosamine + NADH + H+ (R03191, EC 1.3.1.98). Catalysed by UDP-N-acetylmuramate dehydrogenase: VO01_14355. Alternatively: UDP-N-acetylmuramate + NADP+ <=> UDP-N-acetyl-3-(1-carboxyvinyl)-D-glucosamine + NADPH + H+ (R03192, EC 1.3.1.98). Catalysed by UDP-N-acetylmuramate dehydrogenase: VO01_14355.

Methylcitrate cycle (module M00982, complete in this genome):
1) Oxaloacetate + Propanoyl-CoA <=> 2-Methylcitrate. 2-Methylcitrate + CoA <=> Propanoyl-CoA + Oxaloacetate + H2O (R00931, EC 2.3.3.5). Catalysed by 2-methylcitrate synthase: VO01_11005.
2) 2-Methylcitrate <=> 2-Methyl-trans-aconitate. Reaction R11263. No gene is listed for this step.
3) 2-Methyl-trans-aconitate <=> (Z)-But-2-ene-1,2,3-tricarboxylate. Reaction R11264. No gene is listed for this step.
- Alternative to steps 2-3: 2-Methylcitrate <=> (Z)-But-2-ene-1,2,3-tricarboxylate. 2-Methylcitrate <=> (Z)-But-2-ene-1,2,3-tricarboxylate + H2O (R04424, EC 4.2.1.79). Catalysed by 2-methylcitrate dehydratase: VO01_11055.
4) (Z)-But-2-ene-1,2,3-tricarboxylate <=> (2S,3R)-3-Hydroxybutane-1,2,3-tricarboxylate. (2S,3R)-3-Hydroxybutane-1,2,3-tricarboxylate <=> (Z)-But-2-ene-1,2,3-tricarboxylate + H2O (R04425, EC 4.2.1.99). Catalysed by aconitate hydratase A / 2-methylisocitrate dehydratase: acnA.
5) (2S,3R)-3-Hydroxybutane-1,2,3-tricarboxylate <=> Succinate. (2S,3R)-3-Hydroxybutane-1,2,3-tricarboxylate <=> Pyruvate + Succinate (R00409, EC 4.1.3.30). Catalysed by methylisocitrate lyase: VO01_11050.
6) Succinate <=> Fumarate. Reaction R02164 (VO01_03705, VO01_03700, VO01_03715, VO01_03710), as in step 8 of module M00009.
7) Fumarate <=> (S)-Malate. Reaction R01082 (aspA), as in step 9 of module M00009.
8) (S)-Malate <=> Oxaloacetate. Reaction R00361 (VO01_11760), as in step 10 of module M00009.

Pyrimidine deoxyribonucleotide biosynthesis, UDP => dTTP (module M00938, complete in this genome):
1) UDP <=> dUDP. Reaction R02018 (VO01_11300, VO01_11295), as in step 7 of module M00053.
2) dUDP <=> dUTP. Reaction R02331 (VO01_06550), as in step 8 of module M00053.
3) dUTP <=> dUMP. dUTP + H2O <=> dUMP + Diphosphate (R02100, EC 3.6.1.23). Catalysed by dUTP diphosphatase: VO01_07425.
4) dUMP <=> dTMP. 5,10-Methylenetetrahydrofolate + dUMP + NADPH + H+ <=> Tetrahydrofolate + dTMP + NADP+ (R06613, EC 2.1.1.148). Catalysed by thymidylate synthase (FAD): VO01_09420.
5) dTMP <=> dTDP. ATP + dTMP <=> ADP + dTDP (R02094, EC 2.7.4.9). Catalysed by dTMP kinase: VO01_11630.
6) dTDP <=> dTTP. ATP + dTDP <=> ADP + dTTP (R02093, EC 2.7.4.6). Catalysed by nucleoside-diphosphate kinase: VO01_06550.

Ornithine-ammonia cycle (module M00978, complete in this genome):
1) Ammonia <=> L-Glutamine. ATP + L-Glutamate + Ammonia <=> ADP + Orthophosphate + L-Glutamine (R00253, EC 6.3.1.2). Catalysed by glutamine synthetase: VO01_07315, VO01_07325.
2) L-Glutamine <=> Carbamoyl phosphate. 2 ATP + L-Glutamine + HCO3- + H2O <=> 2 ADP + Orthophosphate + L-Glutamate + Carbamoyl phosphate (R00575, EC 6.3.5.5). Catalysed by carbamoyl-phosphate synthase large subunit: carB (VO01_08150); carbamoyl-phosphate synthase small subunit: VO01_08155.
3) Carbamoyl phosphate <=> L-Citrulline. Carbamoyl phosphate + L-Ornithine <=> Orthophosphate + L-Citrulline (R01398, EC 2.1.3.3). Catalysed by ornithine carbamoyltransferase: VO01_09225.
